One subsystem of 1496.6004.PATRIC.KEGGprot.bhi (csbl/cdifficile_diet_interactions), a genome-scale metabolic model of an organism or community that the file does not name: 5 reactions and 5 genes.
The model file names no subsystems; reactions are grouped by the subsystem or pathway that their identifiers have in BiGG, VMH, KEGG or MetaCyc, so a group may be only a fragment of its pathway.
Identifiers like noa:BKM31_32915 are KEGG genes, often of other species, which seem to stand in for this genome's matching genes.

1. (R)-Prunasin beta-D-glucohydrolase, EC 3.2.1.118
   H2O + (R)-Prunasin <=> Mandelonitrile + ALPHA-D-GLUCOSE  (cytosol)
   Genes: noa:BKM31_32915 or now:GBF35_11770

2. amygdalin beta-glucosidase, EC 3.2.1.117
   (R)-Prunasin + ALPHA-D-GLUCOSE <=> (R)-Amygdalin + H2O  (cytosol)
   Genes: noa:BKM31_32915 or now:GBF35_11770

3. (5-Glutamyl)-peptide:amino-acid 5-glutamyltransferase, EC 2.3.2.2
   L-3-Cyanoalanine + L-Glutamate <=> gamma-Glutamyl-beta-cyanoalanine + H2O  (cytosol)
   Genes: cdf:CD630_15340

4. alpha-Aminopropiononitrile aminohydrolase, EC 3.5.5.1
   alpha-Aminopropiononitrile + 2 H2O + H+ <=> NH3 + D-Alanine  (cytosol)
   Genes: cdf:CD630_28420 or lrs:PX52LOC_04805

5. gamma-Amino-gamma-cyanobutanoate aminohydrolase, EC 3.5.5.1
   4-Amino-4-cyanobutanoic acid + 2 H2O <=> NH3 + D-Glutamate  (cytosol)
   Genes: cdf:CD630_28420 or lrs:PX52LOC_04805

Subsystem: Cyanoamino acid metabolism